571933.10 (emmamglass/ProbioticsAndWomensHealth): Toluene degradation
Organism: Piscibacillus halophilus
5 reactions and 4 genes.
The model file names no subsystems; reactions are grouped by the subsystem or pathway that their identifiers have in BiGG, VMH, KEGG or MetaCyc, so a group may be only a fragment of its pathway.
Gene identifiers with a prefix, such as spos:DV702_11175, appear to be sequence matches in KEGG and can belong to other species.

1. 4-Methylcatechol:oxygen 1,2-oxidoreductase(decyclizing), EC 1.13.11.1
   4-Methylcatechol + O2 -> 3-Methyl-cis,cis-muconate + 2 H+  (cytosol)
   Genes: spos:DV702_11175

2. muconate cycloisomerase, EC 5.5.1.1
   H+ + 3-Methyl-cis,cis-muconate <-> 3-Methylmuconolactone  (cytosol)
   Genes: ccjz:ccrud_10690 or spos:DV702_11215

3. 4-Methylmuconolactone lyase (decyclizing), EC 5.5.1.1, 5.5.1.7
   4-Methylmuconolactone -> H+ + 3-Methyl-cis,cis-muconate  (cytosol)
   Genes: ccjz:ccrud_10690 or spos:DV702_11215

4. Dienelactone Hydrolase, EC 3.1.1.45
   2-Chloro-5-methyl-cis-dienelactone + H2O <-> 2-Chloro-5-methylmaleylacetate + H+  (cytosol)
   Genes: coq:D9V35_08515

5. Dienelactone Hydrolase, EC 3.1.1.45
   3-Chloro-2-methylmaleylacetate + H+ -> 3-Chloro-2-methyldienelactone + H2O  (cytosol)
   Genes: coq:D9V35_08515